Pathway: Biosynthesis of secondary metabolites - Zonotrichia leucophrys gambelii (white-crowned sparrow) (part 2 of 2)
KEGG pathway zle01110
Organism: Zonotrichia leucophrys gambelii (white-crowned sparrow) (Eukaryotes > Animals > Birds > Passeriformes)
The steps and any description are KEGG's general ones. This genome's genes are matched to them by orthology.
Only part of this genome's gene assignments is listed here.

[Further reactions]
- 1,2-Diacyl-sn-glycerol <=> Phosphatidate. Phosphatidate + H2O <=> 1,2-Diacyl-sn-glycerol + Orthophosphate (R02239, EC 3.1.3.4). Catalysed by phospholipid phosphatase: PLPP3 (135451098), PLPP2 (135458955), PLPP1 (135460178); phosphatidate phosphatase LPIN: LPIN2 (135444368), LPIN1 (135445373), LPIN3 (135456154); diacylglycerol diphosphate phosphatase / phosphatidate phosphatase: PLPP4 (135449437), PLPP5 (135456920).
- Phosphatidylserine <=> Phosphatidylethanolamine. Phosphatidylserine <=> Phosphatidylethanolamine + CO2 (R02055, EC 4.1.1.65). Catalysed by phosphatidylserine decarboxylase: PISD (135454786).
- Phosphatidylethanolamine <=> Phosphatidate. Phosphatidylethanolamine + H2O <=> Ethanolamine + Phosphatidate (R02051, EC 3.1.4.4). Catalysed by phospholipase D1/2: PLD1 (135451931); phospholipase D3/4: PLD4 (135448256), PLD3 (135460644).
- Phosphatidate <=> CDP-diacylglycerol. CTP + Phosphatidate <=> Diphosphate + CDP-diacylglycerol (R01799, EC 2.7.7.41). Catalysed by phosphatidate cytidylyltransferase: CDS1 (135446843), CDS2 (135456850).
- Phosphatidylcholine <=> Phosphatidate. Phosphatidylcholine + H2O <=> Phosphatidate + Choline (R01310, EC 3.1.4.4). Catalysed by phospholipase D1/2: PLD1; phospholipase D3/4: PLD4, PLD3.
- Phosphatidate <=> 1-Acyl-sn-glycerol 3-phosphate. Phosphatidate + CoA <=> 1-Acyl-sn-glycerol 3-phosphate + Acyl-CoA (R02241, EC 2.3.1.51). Catalysed by lysophosphatidate acyltransferase: AGPAT2 (135454899), 135455807, 135458486, AGPAT1 (135460599); lysocardiolipin and lysophospholipid acyltransferase: LCLAT1 (135445998); lysophospholipid acyltransferase 1/2: MBOAT1 (135444064), MBOAT2 (135445348); lysophosphatidic acid acyltransferase / lysophosphatidylinositol acyltransferase: AGPAT3 (135444445), AGPAT4 (135445729); lysophosphatidiate acyltransferase: AGPAT5 (135445319).
- 1,2-Diacyl-sn-glycerol <=> Phosphatidate. ATP + 1,2-Diacyl-sn-glycerol <=> ADP + Phosphatidate (R02240, EC 2.7.1.107). Catalysed by diacylglycerol kinase (ATP): DGKB (135443779), DGKK (135447814), DGKZ (135448302), DGKH (135448320), DGKD (135451587), 135451631, DGKE (135455246), DGKQ (135459340), DGKI (135460911).
- Links Triacylglycerol and 1,2-Diacyl-sn-glycerol. Triacylglycerol + CoA <=> 1,2-Diacyl-sn-glycerol + Acyl-CoA (R02251, EC 2.3.1.20). Catalysed by diacylglycerol O-acyltransferase 2: 135447754, DGAT2 (135454304); 2-acylglycerol O-acyltransferase 3: 135460930.
- Phosphatidylcholine <=> (9Z,12Z,15Z)-Octadecatrienoic acid. Phosphatidylcholine + H2O <=> 1-Acyl-sn-glycero-3-phosphocholine + (9Z,12Z,15Z)-Octadecatrienoic acid (R07859, EC 3.1.1.4). Catalysed by secretory phospholipase A2: 135442621, PLA2G12A (135446733), PLA2G12B (135449771), PLA2G10 (135453959), PLA2G1B (135454638), PLA2G3 (135454806), PROCA1 (135455995), 135456734, 135456740, 135456808, 135456809; phospholipase B1, membrane-associated: PLB1 (135445150); cytosolic phospholipase A2: 135448091, 135448092, 135448642; calcium-independent phospholipase A2: PLA2G6 (135442529).
- Phosphatidylethanolamine <=> 1,2-Diacyl-sn-glycerol. Phosphatidylethanolamine + H2O <=> 1,2-Diacyl-sn-glycerol + Ethanolamine phosphate (R02052, EC 3.1.4.62). Catalysed by sphingomyelin synthase / ceramide phosphoethanolamine synthase / phosphatidylethanolamine phospholipase C: SGMS2 (135446722), SGMS1 (135449673); ceramide phosphoethanolamine synthase / phosphatidylethanolamine phospholipase C: SAMD8 (135449321).
- Phosphatidylethanolamine <=> Phosphatidyl-N-methylethanolamine. S-Adenosyl-L-methionine + Phosphatidylethanolamine <=> S-Adenosyl-L-homocysteine + Phosphatidyl-N-methylethanolamine (R02056, EC 2.1.1.17). Catalysed by phosphatidylethanolamine/phosphatidyl-N-methylethanolamine N-methyltransferase: PEMT (135454212).
- Phosphatidyl-N-methylethanolamine <=> Phosphatidyl-N-dimethylethanolamine. S-Adenosyl-L-methionine + Phosphatidyl-N-methylethanolamine <=> S-Adenosyl-L-homocysteine + Phosphatidyl-N-dimethylethanolamine (R03424, EC 2.1.1.71). Catalysed by phosphatidylethanolamine/phosphatidyl-N-methylethanolamine N-methyltransferase: PEMT.
- Phosphatidyl-N-dimethylethanolamine <=> Phosphatidylcholine. S-Adenosyl-L-methionine + Phosphatidyl-N-dimethylethanolamine <=> S-Adenosyl-L-homocysteine + Phosphatidylcholine (R01320, EC 2.1.1.71). Catalysed by phosphatidylethanolamine/phosphatidyl-N-methylethanolamine N-methyltransferase: PEMT.
- Phosphatidylethanolamine <=> 1,2-Diacyl-sn-glycerol. CDP-ethanolamine + 1,2-Diacyl-sn-glycerol <=> CMP + Phosphatidylethanolamine (R02057, EC 2.7.8.1). Catalysed by ethanolaminephosphotransferase: 135444418, SELENOI (135446266); choline/ethanolamine phosphotransferase: CEPT1 (135458261).
- Phosphatidylserine <=> Phosphatidylethanolamine. Phosphatidylethanolamine + L-Serine <=> Phosphatidylserine + Ethanolamine (R07376, EC 2.7.8.29). Catalysed by phosphatidylserine synthase 2: PTDSS2 (135448936).
- ADP <=> ATP. ATP + NDP <=> ADP + Nucleoside triphosphate (R00331, EC 2.7.4.6). Catalysed by adenylate/nucleoside-diphosphate kinase: AK9 (135445430).
- L-Ornithine <=> L-Glutamate 5-semialdehyde. L-Ornithine + 2-Oxoglutarate <=> L-Glutamate 5-semialdehyde + L-Glutamate (R00667, EC 2.6.1.13). Catalysed by ornithine--oxo-acid transaminase: OAT (135449719).
- L-Glutamate 5-semialdehyde <=> L-Glutamyl 5-phosphate. L-Glutamate 5-semialdehyde + Orthophosphate + NADP+ <=> L-Glutamyl 5-phosphate + NADPH + H+ (R03313, EC 1.2.1.41). Catalysed by delta-1-pyrroline-5-carboxylate synthetase: ALDH18A1.
- L-Ornithine <=> Putrescine. L-Ornithine <=> Putrescine + CO2 (R00670, EC 4.1.1.17). Catalysed by ornithine decarboxylase: ODC1 (135445363).
- N-Methylputrescine <=> 1-Methylpyrrolinium. N-Methylputrescine + Oxygen + H+ <=> 1-Methylpyrrolinium + Hydrogen peroxide + Ammonia (R04027, EC 1.4.3.21). Catalysed by primary-amine oxidase: 135458539, AOC3.
- S-Adenosylmethioninamine + Putrescine <=> Spermidine. S-Adenosylmethioninamine + Putrescine <=> 5'-Methylthioadenosine + Spermidine (R01920, EC 2.5.1.16). Catalysed by spermidine synthase: SRM (135456698).
- sn-Glycerol 3-phosphate <=> Glycerone phosphate. sn-Glycerol 3-phosphate + NAD+ <=> Glycerone phosphate + NADH + H+ (R00842, EC 1.1.1.8). Catalysed by glycerol-3-phosphate dehydrogenase (NAD+): GPD1L (135443884), 135450082, GPD1 (135459220).
- sn-Glycerol 3-phosphate <=> Glycerone phosphate. sn-Glycerol 3-phosphate + FAD <=> Glycerone phosphate + FADH2 (R00848, EC 1.1.5.3). Catalysed by glycerol-3-phosphate dehydrogenase: GPD2 (135450127).
- sn-Glycerol 3-phosphate <=> 1-Acyl-sn-glycerol 3-phosphate. sn-Glycerol 3-phosphate + Acyl-CoA <=> 1-Acyl-sn-glycerol 3-phosphate + CoA (R00851, EC 2.3.1.15). Catalysed by glycerol-3-phosphate O-acyltransferase 1/2: GPAM (135449534), 135456866.
- D-Ribulose 5-phosphate <=> D-Xylulose 5-phosphate (R01529, EC 5.1.3.1). Catalysed by ribulose-phosphate 3-epimerase: RPE (135450519).
- 4-Hydroxy-3-polyprenylbenzoate <=> 3,4-Dihydroxy-5-polyprenylbenzoate. 4-Hydroxy-3-polyprenylbenzoate + 2 Reduced [2Fe-2S] ferredoxin + Oxygen + 2 H+ <=> 3,4-Dihydroxy-5-polyprenylbenzoate + 2 Oxidized [2Fe-2S] ferredoxin + H2O (R08770, EC 1.14.15.45). Catalysed by 4-hydroxy-3-polyprenylbenzoate 5-hydroxylase / 2-methoxy-6-polyprenylphenol 4-hydroxylase: COQ6 (135448025).
- 3,4-Dihydroxy-5-polyprenylbenzoate <=> 3-Methoxy-4-hydroxy-5-polyprenylbenzoate. 3,4-Dihydroxy-5-polyprenylbenzoate + S-Adenosyl-L-methionine <=> 3-Methoxy-4-hydroxy-5-polyprenylbenzoate + S-Adenosyl-L-homocysteine (R08771, EC 2.1.1.114). Catalysed by polyprenyldihydroxybenzoate methyltransferase / 3-demethylubiquinol 3-O-methyltransferase: COQ3 (135445193).
- 3-Methoxy-4-hydroxy-5-polyprenylbenzoate <=> 2-Polyprenyl-6-methoxyphenol. 3-Methoxy-4-hydroxy-5-polyprenylbenzoate <=> 2-Polyprenyl-6-methoxyphenol + CO2 (R08772, EC 4.1.1.130). Catalysed by 4-hydroxy-3-methoxy-5-polyprenylbenzoate decarboxylase: COQ4 (135455144).
- 2-Polyprenyl-6-methoxyphenol <=> 2-Polyprenyl-6-methoxy-1,4-benzoquinone. 2-Polyprenyl-6-methoxyphenol + Oxygen <=> 2-Polyprenyl-6-methoxy-1,4-benzoquinone + H2O (R08773, EC 1.14.13.-). Catalysed by 4-hydroxy-3-polyprenylbenzoate 5-hydroxylase / 2-methoxy-6-polyprenylphenol 4-hydroxylase: COQ6.
- 2-Polyprenyl-6-methoxy-1,4-benzoquinone <=> 2-Polyprenyl-3-methyl-6-methoxy-1,4-benzoquinone. 2-Polyprenyl-6-methoxy-1,4-benzoquinone + S-Adenosyl-L-methionine <=> 2-Polyprenyl-3-methyl-6-methoxy-1,4-benzoquinone + S-Adenosyl-L-homocysteine (R08774). Catalysed by 2-methoxy-6-polyprenyl-1,4-benzoquinol methylase: COQ5.
- 2-Polyprenyl-3-methyl-6-methoxy-1,4-benzoquinone <=> 2-Polyprenyl-3-methyl-5-hydroxy-6-methoxy-1,4-benzoquinone. 2-Polyprenyl-3-methyl-6-methoxy-1,4-benzoquinone + Reduced acceptor + Oxygen <=> 2-Polyprenyl-3-methyl-5-hydroxy-6-methoxy-1,4-benzoquinone + Acceptor + H2O (R08775, EC 1.14.13.-). Catalysed by 3-demethoxyubiquinol 3-hydroxylase: COQ7.
- 2-Polyprenyl-3-methyl-5-hydroxy-6-methoxy-1,4-benzoquinone <=> Ubiquinone. 2-Polyprenyl-3-methyl-5-hydroxy-6-methoxy-1,4-benzoquinone + S-Adenosyl-L-methionine <=> Ubiquinone + S-Adenosyl-L-homocysteine (R08781, EC 2.1.1.64). Catalysed by polyprenyldihydroxybenzoate methyltransferase / 3-demethylubiquinol 3-O-methyltransferase: COQ3.
- 2-Polyprenyl-3-methyl-6-methoxy-1,4-benzoquinone <=> 2-Polyprenyl-3-methyl-5-hydroxy-6-methoxy-1,4-benzoquinone. 2-Polyprenyl-3-methyl-6-methoxy-1,4-benzoquinone + NADH + Oxygen <=> 2-Polyprenyl-3-methyl-5-hydroxy-6-methoxy-1,4-benzoquinone + NAD+ + H2O (R13408, EC 1.14.13.253). Catalysed by 3-demethoxyubiquinone 3-hydroxylase (NADH): COQ7.
- D-Fructose 6-phosphate <=> D-Fructose 1,6-bisphosphate. ATP + D-Fructose 6-phosphate <=> ADP + D-Fructose 1,6-bisphosphate (R00756, EC 2.7.1.11). Catalysed by 6-phosphofructokinase 1: PFKP (135443602), PFKL (135451529), PFKM (135459069).
- D-Fructose 1,6-bisphosphate <=> Glycerone phosphate + D-Glyceraldehyde 3-phosphate (R01068, EC 4.1.2.13). Catalysed by fructose-bisphosphate aldolase, class I: ALDOC (135455819), 135459405, 135461163.
- D-Glyceraldehyde 3-phosphate <=> Glycerone phosphate (R01015, EC 5.3.1.1). Catalysed by triosephosphate isomerase (TIM): TPI1 (135453041).
- D-Glyceraldehyde 3-phosphate <=> 3-Phospho-D-glyceroyl phosphate. D-Glyceraldehyde 3-phosphate + Orthophosphate + NAD+ <=> 3-Phospho-D-glyceroyl phosphate + NADH + H+ (R01061, EC 1.2.1.12). Catalysed by glyceraldehyde 3-phosphate dehydrogenase (phosphorylating): GAPDH (135452792).
- D-Glyceraldehyde 3-phosphate + D-Fructose 6-phosphate <=> D-Erythrose 4-phosphate + D-Xylulose 5-phosphate. D-Fructose 6-phosphate + D-Glyceraldehyde 3-phosphate <=> D-Erythrose 4-phosphate + D-Xylulose 5-phosphate (R01067, EC 2.2.1.1). Catalysed by transketolase: TKT (135453091).
- D-Glyceraldehyde 3-phosphate + Sedoheptulose 7-phosphate <=> D-Xylulose 5-phosphate + D-Ribose 5-phosphate. Sedoheptulose 7-phosphate + D-Glyceraldehyde 3-phosphate <=> D-Ribose 5-phosphate + D-Xylulose 5-phosphate (R01641, EC 2.2.1.1). Catalysed by transketolase: TKT.
- D-Ribose 5-phosphate <=> 5-Phospho-alpha-D-ribose 1-diphosphate. ATP + D-Ribose 5-phosphate <=> AMP + 5-Phospho-alpha-D-ribose 1-diphosphate (R01049, EC 2.7.6.1). Catalysed by ribose-phosphate pyrophosphokinase: PRPS2 (135446057), PRPS1 (135447904).
- D-Ribose 5-phosphate <=> D-Ribulose 5-phosphate (R01056, EC 5.3.1.6). Catalysed by ribose 5-phosphate isomerase A: RPIA (135447148).
- D-Glyceraldehyde 3-phosphate + Sedoheptulose 7-phosphate <=> D-Erythrose 4-phosphate + D-Fructose 6-phosphate. Sedoheptulose 7-phosphate + D-Glyceraldehyde 3-phosphate <=> D-Erythrose 4-phosphate + D-Fructose 6-phosphate (R08575, EC 2.2.1.2). Catalysed by transaldolase: TALDO1 (135448842).
- L-2-Aminoadipate <=> 2-Oxoadipate. L-2-Aminoadipate + 2-Oxoglutarate <=> 2-Oxoadipate + L-Glutamate (R01939, EC 2.6.1.39). Catalysed by kynurenine/2-aminoadipate aminotransferase: AADAT (135446613).
- 2-Oxoadipate <=> Glutaryl-CoA. 2-Oxoadipate + CoA + NAD+ <=> Glutaryl-CoA + CO2 + NADH + H+ (R01933, EC 1.2.1.-). Catalysed by dihydrolipoyl dehydrogenase: DLD; 2-oxoglutarate dehydrogenase E2 component (dihydrolipoamide succinyltransferase): DLST; 2-oxoadipate dehydrogenase E1 component: DHTKD1 (135442801).
- Glutaryl-CoA <=> Crotonoyl-CoA. Glutaryl-CoA + Electron-transferring flavoprotein <=> Crotonoyl-CoA + Reduced electron-transferring flavoprotein + CO2 (R02488, EC 1.3.8.6). Catalysed by glutaryl-CoA dehydrogenase: GCDH (135460460).
- L-2-Aminoadipate 6-semialdehyde <=> N6-(L-1,3-Dicarboxypropyl)-L-lysine. N6-(L-1,3-Dicarboxypropyl)-L-lysine + NAD+ + H2O <=> L-Glutamate + L-2-Aminoadipate 6-semialdehyde + NADH + H+ (R02313, EC 1.5.1.9). Catalysed by alpha-aminoadipic semialdehyde synthase: AASS (135442660).
- N6-(L-1,3-Dicarboxypropyl)-L-lysine <=> L-Lysine. N6-(L-1,3-Dicarboxypropyl)-L-lysine + NADP+ + H2O <=> L-Lysine + 2-Oxoglutarate + NADPH + H+ (R00716, EC 1.5.1.8). Catalysed by alpha-aminoadipic semialdehyde synthase: AASS.
- L-2-Aminoadipate <=> L-2-Aminoadipate 6-semialdehyde. L-2-Aminoadipate 6-semialdehyde + NAD+ + H2O <=> L-2-Aminoadipate + NADH + H+ (R03102, EC 1.2.1.31). Catalysed by aldehyde dehydrogenase family 7 member A1: ALDH7A1.
- L-2-Aminoadipate <=> L-2-Aminoadipate 6-semialdehyde. L-2-Aminoadipate 6-semialdehyde + NADP+ + H2O <=> L-2-Aminoadipate + NADPH + H+ (R03103, EC 1.2.1.31). Catalysed by aldehyde dehydrogenase family 7 member A1: ALDH7A1.
- Cephalosporin C <=> (7R)-7-(5-Carboxy-5-oxopentanoyl)aminocephalosporinate. Cephalosporin C + H2O + Oxygen <=> (7R)-7-(5-Carboxy-5-oxopentanoyl)aminocephalosporinate + Ammonia + Hydrogen peroxide (R07400, EC 1.4.3.3). Catalysed by D-amino-acid oxidase: DAO (135454407).
- S-Adenosyl-L-methionine <=> S-Adenosylmethioninamine. S-Adenosyl-L-methionine + H+ <=> S-Adenosylmethioninamine + CO2 (R00178, EC 4.1.1.50). Catalysed by S-adenosylmethionine decarboxylase: AMD1 (135445443).
- L-Arginine <=> Urea + L-Ornithine. L-Arginine + H2O <=> L-Ornithine + Urea (R00551, EC 3.5.3.1). Catalysed by arginase: ARG2 (135448064).
- L-Arginine <=> L-Citrulline. 2 L-Arginine + 4 Oxygen + 3 NADPH + 3 H+ <=> 2 Nitric oxide + 2 L-Citrulline + 3 NADP+ + 4 H2O (R00557, EC 1.14.13.39). Catalysed by nitric-oxide synthase, brain: NOS1 (135454488); nitric-oxide synthase, inducible: NOS2 (135455881); nitric-oxide synthase, endothelial: NOS3 (135443479).
- L-Arginine <=> Agmatine. L-Arginine <=> Agmatine + CO2 (R00566, EC 4.1.1.19). Catalysed by arginine decarboxylase: AZIN2 (135457120).
- Propanoyl-CoA <=> (S)-Methylmalonyl-CoA. ATP + Propanoyl-CoA + HCO3- <=> ADP + Orthophosphate + (S)-Methylmalonyl-CoA (R01859, EC 6.4.1.3). Catalysed by propionyl-CoA carboxylase alpha subunit: PCCA (135447242); propionyl-CoA carboxylase beta subunit: PCCB (135451719).
- Isocitrate <=> 2-Oxoglutarate. Isocitrate + NAD+ <=> 2-Oxoglutarate + CO2 + NADH + H+ (R00709, EC 1.1.1.41). Catalysed by isocitrate dehydrogenase (NAD+): 135442122, IDH3A (135452067).
- Isocitrate <=> Oxalosuccinate. Isocitrate + NADP+ <=> Oxalosuccinate + NADPH + H+ (R01899, EC 1.1.1.42). Catalysed by isocitrate dehydrogenase: IDH1 (135450159), IDH2 (135452242).
- Oxalosuccinate <=> 2-Oxoglutarate. Oxalosuccinate <=> 2-Oxoglutarate + CO2 (R00268, EC 1.1.1.42). Catalysed by isocitrate dehydrogenase: IDH1, IDH2.
- (S)-Malate <=> Fumarate. (S)-Malate <=> Fumarate + H2O (R01082, EC 4.2.1.2). Catalysed by fumarate hydratase, class II: FH (135443233).
- D-Glucose 1-phosphate <=> alpha-D-Glucose 6-phosphate (R00959, EC 5.4.2.2). Catalysed by phosphoglucomutase: PGM1 (135451328); phosphoglucomutase / phosphopentomutase: PGM2 (135446473).
- alpha-D-Glucose 6-phosphate <=> beta-D-Glucose 6-phosphate (R02739, EC 5.3.1.9). Catalysed by glucose-6-phosphate isomerase: GPI (135452705).
- beta-D-Glucose 6-phosphate <=> D-Glucono-1,5-lactone 6-phosphate. beta-D-Glucose 6-phosphate + NADP+ <=> D-Glucono-1,5-lactone 6-phosphate + NADPH + H+ (R02736, EC 1.1.1.363, 1.1.1.49). Catalysed by glucose-6-phosphate 1-dehydrogenase: G6PD (135461078); hexose-6-phosphate dehydrogenase: H6PD (135456678).
- D-Glucono-1,5-lactone 6-phosphate <=> 6-Phospho-D-gluconate. D-Glucono-1,5-lactone 6-phosphate + H2O <=> 6-Phospho-D-gluconate (R02035, EC 3.1.1.31). Catalysed by hexose-6-phosphate dehydrogenase: H6PD.
- 6-Phospho-D-gluconate <=> D-Ribulose 5-phosphate. 6-Phospho-D-gluconate + NADP+ <=> D-Ribulose 5-phosphate + CO2 + NADPH + H+ (R01528, EC 1.1.1.44). Catalysed by 6-phosphogluconate dehydrogenase: PGD (135456802).
- 6-Phospho-D-gluconate <=> D-Ribulose 5-phosphate. 6-Phospho-D-gluconate + NAD+ <=> D-Ribulose 5-phosphate + CO2 + NADH + H+ (R10221, EC 1.1.1.343). Catalysed by 6-phosphogluconate dehydrogenase: PGD.
- beta-D-Glucose 6-phosphate <=> D-Glucono-1,5-lactone 6-phosphate. beta-D-Glucose 6-phosphate + NAD+ <=> D-Glucono-1,5-lactone 6-phosphate + NADH + H+ (R10907, EC 1.1.1.363). Catalysed by glucose-6-phosphate 1-dehydrogenase: G6PD.
- alpha-D-Glucose 6-phosphate <=> beta-D-Fructose 6-phosphate (R02740, EC 5.3.1.9). Catalysed by glucose-6-phosphate isomerase: GPI.
- alpha-D-Glucose 6-phosphate <=> D-Fructose 6-phosphate (R13199, EC 5.3.1.9). Catalysed by glucose-6-phosphate isomerase: GPI.
- D-Glucose 1-phosphate <=> D-Glucose 6-phosphate (R08639, EC 5.4.2.2). Catalysed by phosphoglucomutase: PGM1.
- D-Glucose 6-phosphate <=> D-Glucose. ATP + D-Glucose <=> ADP + D-Glucose 6-phosphate (R00299, EC 2.7.1.1, 2.7.1.2). Catalysed by hexokinase: HK3 (135453886), 135457022; glucokinase: GCK (135457029).
- D-Glucono-1,5-lactone <=> D-Gluconic acid. D-Glucono-1,5-lactone + H2O <=> D-Gluconic acid (R01519, EC 3.1.1.17). Catalysed by gluconolactonase: 135448980.
- D-Gluconic acid <=> 6-Phospho-D-gluconate. ATP + D-Gluconic acid <=> ADP + 6-Phospho-D-gluconate (R01737, EC 2.7.1.12). Catalysed by gluconokinase: IDNK (135459942).
- D-Glucose 6-phosphate <=> D-Glucose. D-Glucose 6-phosphate + H2O <=> D-Glucose + Orthophosphate (R00303, EC 3.1.3.9). Catalysed by glucose-6-phosphatase: G6PC2 (135450254), G6PC3 (135458280), G6PC1 (135458553).
- D-Glucose 6-phosphate <=> D-Fructose 6-phosphate (R00771, EC 5.3.1.9). Catalysed by glucose-6-phosphate isomerase: GPI.
- D-Glucose 6-phosphate <=> 1D-myo-Inositol 3-phosphate (R07324, EC 5.5.1.4). Catalysed by myo-inositol-1-phosphate synthase: ISYNA1 (135458790).
- 1D-myo-Inositol 3-phosphate <=> myo-Inositol. 1D-myo-Inositol 3-phosphate + H2O <=> myo-Inositol + Orthophosphate (R01187, EC 3.1.3.25). Catalysed by myo-inositol-1(or 4)-monophosphatase: IMPA2 (135444337), IMPA1 (135444518).
- Starch <=> D-Glucose 1-phosphate. Starch + Orthophosphate <=> Amylose + D-Glucose 1-phosphate (R02111, EC 2.4.1.1). Catalysed by glycogen phosphorylase: PYGB (135446097), PYGL (135449214), 135460225; glycogen debranching enzyme: AGL (135451359).
- Starch <=> Maltose + Dextrin. Starch <=> Dextrin + Maltose (R02112, EC 3.2.1.1). Catalysed by alpha-amylase: 135451238.
- Maltodextrin <=> Maltose. Maltodextrin + H2O <=> Maltose (R11262, EC 3.2.1.1). Catalysed by alpha-amylase: 135451238.
- Succinate <=> Succinyl-CoA. GTP + Succinate + CoA <=> GDP + Orthophosphate + Succinyl-CoA (R00432, EC 6.2.1.4). Catalysed by succinyl-CoA synthetase alpha subunit: SUCLG1 (135447149); succinyl-CoA synthetase beta subunit: SUCLA2 (135448612), SUCLG2 (135453322).
- Succinate <=> Succinyl-CoA. ITP + Succinate + CoA <=> IDP + Orthophosphate + Succinyl-CoA (R00727, EC 6.2.1.4). Catalysed by succinyl-CoA synthetase alpha subunit: SUCLG1; succinyl-CoA synthetase beta subunit: SUCLA2, SUCLG2.
- Succinate <=> Fumarate. Quinone + Succinate <=> Hydroquinone + Fumarate (R02164, EC 1.3.5.1). Catalysed by succinate dehydrogenase (ubiquinone) flavoprotein subunit: SDHA (135444254); succinate dehydrogenase (ubiquinone) iron-sulfur subunit: SDHB (135456682); succinate dehydrogenase (ubiquinone) cytochrome b560 subunit: SDHC (135457734); succinate dehydrogenase (ubiquinone) membrane anchor subunit: SDHD (135457465).
- L-Threonine <=> Glycine. L-Threonine <=> Glycine + Acetaldehyde (R00751, EC 4.1.2.48). Catalysed by threonine aldolase: 135455449.
- L-Threonine <=> 2-Oxobutanoate. L-Threonine <=> 2-Oxobutanoate + Ammonia (R00996, EC 4.3.1.19). Catalysed by threonine dehydratase: 135449980; L-serine/L-threonine ammonia-lyase: SDSL.
- Fe-coproporphyrin III <=> Coproporphyrin III. Fe-coproporphyrin III + 2 H+ <=> Coproporphyrin III + Fe2+ (R11329, EC 4.99.1.9). Catalysed by protoporphyrin/coproporphyrin ferrochelatase: FECH.
- Aminofructose 6-phosphate <=> Iminoerythrose 4-phosphate. Aminofructose 6-phosphate + D-Ribose 5-phosphate <=> Iminoerythrose 4-phosphate + Sedoheptulose 7-phosphate (R06590, EC 2.2.1.1). Catalysed by transketolase: TKT.
- Cadaverine <=> 5-Aminopentanal. Cadaverine + H2O + Oxygen <=> 5-Aminopentanal + Ammonia + Hydrogen peroxide (R06740, EC 1.4.3.21). Catalysed by primary-amine oxidase: 135458539, AOC3.
- AMP <=> ADP. ATP + AMP <=> 2 ADP (R00127, EC 2.7.4.3). Catalysed by adenylate kinase: AK7 (135448783), AK4 (135450911), AK5 (135451155), AK8 (135455002), AK1 (135455114), AK2 (135457212); adenylate kinase: AK6 (135459991); adenylate/nucleoside-diphosphate kinase: AK9.
- AMP <=> IMP. AMP + H2O <=> IMP + Ammonia (R00181, EC 3.5.4.6). Catalysed by AMP deaminase: AMPD3 (135448828), AMPD1 (135457969), AMPD2 (135458080).
- IMP <=> 1-(5'-Phosphoribosyl)-5-formamido-4-imidazolecarboxamide. IMP + H2O <=> 1-(5'-Phosphoribosyl)-5-formamido-4-imidazolecarboxamide (R01127, EC 3.5.4.10). Catalysed by phosphoribosylaminoimidazolecarboxamide formyltransferase / IMP cyclohydrolase: ATIC (135450097).
- IMP <=> Xanthosine 5'-phosphate. IMP + NAD+ + H2O <=> Xanthosine 5'-phosphate + NADH + H+ (R01130, EC 1.1.1.205). Catalysed by IMP dehydrogenase: IMPDH1 (135442866), IMPDH2 (135453227).
- Xanthosine 5'-phosphate <=> Xanthine. Xanthosine 5'-phosphate + Diphosphate <=> Xanthine + 5-Phospho-alpha-D-ribose 1-diphosphate (R02142, EC 2.4.2.8). Catalysed by hypoxanthine phosphoribosyltransferase: HPRT1 (135447602), 135452661.
- Xanthosine 5'-phosphate <=> Xanthosine. Xanthosine 5'-phosphate + H2O <=> Xanthosine + Orthophosphate (R02719, EC 3.1.3.5). Catalysed by 5'-nucleotidase: NT5C1B (135445386), 135448958, NT5C2 (135449320), NT5M (135454244), NT5C (135455375), 135456876, NT5C1A (135457242); 5'-nucleotidase: NT5E (135445279).
- Xanthosine <=> Xanthine. Xanthosine + Orthophosphate <=> Xanthine + alpha-D-Ribose 1-phosphate (R02297, EC 2.4.2.1). Catalysed by purine-nucleoside phosphorylase: 135452976, PNP (135460678).
- AMP <=> ADP. Nucleoside triphosphate + AMP <=> NDP + ADP (R00333, EC 2.7.4.10). Catalysed by nucleoside-triphosphate--adenylate kinase: AK3 (135459681).
- L-Asparagine <=> L-Aspartate. L-Asparagine + H2O <=> L-Aspartate + Ammonia (R00485, EC 3.5.1.1). Catalysed by L-asparaginase / beta-aspartyl-peptidase: ASRGL1 (135445235).
- Sulfate <=> Adenylyl sulfate. ATP + Sulfate <=> Diphosphate + Adenylyl sulfate (R00529, EC 2.7.7.4). Catalysed by 3'-phosphoadenosine 5'-phosphosulfate synthase: PAPSS1 (135446720), PAPSS2 (135449400).
- L-Asparagine <=> L-Aspartate. ATP + L-Aspartate + L-Glutamine + H2O <=> AMP + Diphosphate + L-Asparagine + L-Glutamate (R00578, EC 6.3.5.4). Catalysed by asparagine synthase (glutamine-hydrolysing): ASNS (135443757).
- N-Acetylornithine <=> L-Ornithine. N-Acetylornithine + H2O <=> Acetate + L-Ornithine (R00669, EC 3.5.1.14). Catalysed by aminoacylase: ACY1 (135453130).
- (S)-Lactate <=> Pyruvate. (S)-Lactate + NAD+ <=> Pyruvate + NADH + H+ (R00703, EC 1.1.1.27). Catalysed by L-lactate dehydrogenase: LDHB (135441988), 135448663.
- Ethanol <=> Acetaldehyde. Ethanol + NADP+ <=> Acetaldehyde + NADPH + H+ (R00746, EC 1.1.1.2). Catalysed by alcohol dehydrogenase (NADP+): AKR1A1 (135450999).
- Ethanol <=> Acetaldehyde. Ethanol + NAD+ <=> Acetaldehyde + NADH + H+ (R00754, EC 1.1.1.1). Catalysed by S-(hydroxymethyl)glutathione dehydrogenase / alcohol dehydrogenase: 135446772.
- 5-Phosphoribosylamine <=> 5-Phospho-alpha-D-ribose 1-diphosphate. 5-Phosphoribosylamine + Diphosphate + L-Glutamate <=> L-Glutamine + 5-Phospho-alpha-D-ribose 1-diphosphate + H2O (R01072, EC 2.4.2.14). Catalysed by amidophosphoribosyltransferase: PPAT (135446542).
- L-Leucine <=> 4-Methyl-2-oxopentanoate. L-Leucine + 2-Oxoglutarate <=> 4-Methyl-2-oxopentanoate + L-Glutamate (R01090, EC 2.6.1.42). Catalysed by branched-chain amino acid aminotransferase: BCAT1, BCAT2.
- Butanoyl-CoA <=> Crotonoyl-CoA. Butanoyl-CoA + FAD <=> FADH2 + Crotonoyl-CoA (R01175, EC 1.3.3.6, 1.3.8.1, 1.3.8.7). Catalysed by acyl-CoA oxidase: ACOX3, ACOX1; butyryl-CoA dehydrogenase: ACADS (135454453); acyl-CoA dehydrogenase: ACADM (135451162); short-chain 2-methylacyl-CoA dehydrogenase: ACADSB (135449610).
- alpha-D-Glucose <=> beta-D-Glucose (R01602, EC 5.1.3.3). Catalysed by aldose 1-epimerase: GALM (135445989).
- beta-D-Glucose <=> beta-D-Glucose 6-phosphate. ATP + beta-D-Glucose <=> ADP + beta-D-Glucose 6-phosphate (R01600, EC 2.7.1.1, 2.7.1.2). Catalysed by hexokinase: HK3, 135457022; glucokinase: GCK.
- beta-D-Glucose <=> beta-D-Glucose 6-phosphate. beta-D-Glucose + ADP <=> beta-D-Glucose 6-phosphate + AMP (R09086, EC 2.7.1.147). Catalysed by ADP-dependent glucokinase: ADPGK (135452512).
- alpha-D-Glucose <=> alpha-D-Glucose 6-phosphate. ATP + alpha-D-Glucose <=> ADP + alpha-D-Glucose 6-phosphate (R01786, EC 2.7.1.1, 2.7.1.2). Catalysed by hexokinase: HK3, 135457022; glucokinase: GCK.
- (S)-3-Hydroxybutanoyl-CoA <=> Acetoacetyl-CoA. (S)-3-Hydroxybutanoyl-CoA + NAD+ <=> Acetoacetyl-CoA + NADH + H+ (R01975, EC 1.1.1.35). Catalysed by 3-hydroxyacyl-CoA dehydrogenase: HADH (135446724); enoyl-CoA hydratase / 3-hydroxyacyl-CoA dehydrogenase / 3,2-trans-enoyl-CoA isomerase: EHHADH (135451733).
- 2-Hexaprenyl-3-methyl-5-hydroxy-6-methoxy-1,4-benzoquinone <=> Ubiquinone-6. 2-Hexaprenyl-3-methyl-5-hydroxy-6-methoxy-1,4-benzoquinone + S-Adenosyl-L-methionine <=> Ubiquinone-6 + S-Adenosyl-L-homocysteine (R02175, EC 2.1.1.64). Catalysed by polyprenyldihydroxybenzoate methyltransferase / 3-demethylubiquinol 3-O-methyltransferase: COQ3.
- Bilirubin <=> Bilirubin beta-diglucuronide. 2 UDP-glucuronate + Bilirubin <=> 2 UDP + Bilirubin beta-diglucuronide (R02389, EC 2.4.1.17). Catalysed by glucuronosyltransferase: 135450575, 135450658, 135450660, 135450661, 135450670, 135450675.
- Bilirubin beta-diglucuronide <=> D-Urobilinogen. Bilirubin beta-diglucuronide + 2 H2O + 3 Reduced acceptor <=> D-Urobilinogen + 2 D-Glucuronate + 3 Acceptor (R04979, EC 3.2.1.31). Catalysed by beta-glucuronidase: GUSB (135455657).
- Bilirubin <=> Biliverdin. Bilirubin + NAD+ <=> Biliverdin + NADH + H+ (R02391, EC 1.3.1.24). Catalysed by biliverdin reductase: BLVRA (135443996); biliverdin reductase / flavin reductase: BLVRB (135441467).
- Bilirubin <=> Biliverdin. Bilirubin + NADP+ <=> Biliverdin + NADPH + H+ (R02393, EC 1.3.1.24). Catalysed by biliverdin reductase: BLVRA; biliverdin reductase / flavin reductase: BLVRB.
- Prunasin <=> Mandelonitrile. Prunasin + H2O <=> Mandelonitrile + D-Glucose (R02558, EC 3.2.1.21). Catalysed by beta-glucosidase: 135457131.
- Long-chain acyl-CoA <=> Long-chain fatty acid. Long-chain acyl-CoA + H2O <=> Long-chain fatty acid + CoA (R09450, EC 3.1.2.2). Catalysed by acyl-coenzyme A thioesterase 1/2/4: 135448265; acyl-coenzyme A thioesterase THEM4: 135457607; acyl-coenzyme A thioesterase 7: ACOT7 (135456660).
- Long-chain acyl-CoA <=> Long-chain alcohol. Long-chain acyl-CoA + 2 NADPH + 2 H+ <=> Long-chain alcohol + 2 NADP+ + CoA (R10104, EC 1.2.1.84). Catalysed by alcohol-forming fatty acyl-CoA reductase: 135442230, FAR1 (135449131).
- Prunasin <=> Amygdalin. Prunasin + D-Glucose <=> Amygdalin + H2O (R02985, EC 3.2.1.21). Catalysed by beta-glucosidase: 135457131.
- (S)-3-Hydroxybutanoyl-CoA <=> Crotonoyl-CoA. (S)-3-Hydroxybutanoyl-CoA <=> Crotonoyl-CoA + H2O (R03026, EC 4.2.1.17). Catalysed by enoyl-CoA hydratase: ECHS1 (135449467); enoyl-CoA hydratase / 3-hydroxyacyl-CoA dehydrogenase / 3,2-trans-enoyl-CoA isomerase: EHHADH; enoyl-CoA hydratase / long-chain 3-hydroxyacyl-CoA dehydrogenase: HADHA (135446264).
- (S)-2-Methylbutanoyl-CoA <=> 2-Methylbut-2-enoyl-CoA. (S)-2-Methylbutanoyl-CoA + Acceptor <=> 2-Methylbut-2-enoyl-CoA + Reduced acceptor (R03172, EC 1.3.8.1, 1.3.8.5, 1.3.8.7). Catalysed by butyryl-CoA dehydrogenase: ACADS; acyl-CoA dehydrogenase: ACADM; short-chain 2-methylacyl-CoA dehydrogenase: ACADSB.
- Links (S)-2-Methylbutanoyl-CoA and CoA. (S)-2-Methylbutanoyl-CoA + Enzyme N6-(dihydrolipoyl)lysine <=> CoA + [Dihydrolipoyllysine-residue (2-methylpropanoyl)transferase] S-(2-methylbutanoyl)dihydrolipoyllysine (R03174, EC 2.3.1.168). Catalysed by 2-oxoisovalerate dehydrogenase E2 component (dihydrolipoyl transacylase): DBT (135450872).
- Lathosterol <=> 5alpha-Cholest-8-en-3beta-ol (R03353, EC 5.3.3.5). Catalysed by cholestenol Delta-isomerase: EBP.
- Calcidiol <=> Vitamin D3. Calcidiol + [Oxidized NADPH---hemoprotein reductase] + H2O <=> Vitamin D3 + [Reduced NADPH---hemoprotein reductase] + Oxygen (R03611, EC 1.14.14.24). Catalysed by vitamin D 25-hydroxylase: 135448285.
- 5-Phosphoribosylamine <=> 5'-Phosphoribosylglycinamide. ATP + 5-Phosphoribosylamine + Glycine <=> ADP + Orthophosphate + 5'-Phosphoribosylglycinamide (R04144, EC 6.3.4.13). Catalysed by phosphoribosylamine--glycine ligase / phosphoribosylglycinamide formyltransferase / phosphoribosylformylglycinamidine cyclo-ligase: GART (135443715), 135454092.
- 5'-Phosphoribosylglycinamide <=> 5'-Phosphoribosyl-N-formylglycinamide. 10-Formyltetrahydrofolate + 5'-Phosphoribosylglycinamide <=> Tetrahydrofolate + 5'-Phosphoribosyl-N-formylglycinamide (R04325, EC 2.1.2.2). Catalysed by phosphoribosylamine--glycine ligase / phosphoribosylglycinamide formyltransferase / phosphoribosylformylglycinamidine cyclo-ligase: GART, 135454092.
- 5'-Phosphoribosyl-N-formylglycinamide <=> 2-(Formamido)-N1-(5'-phosphoribosyl)acetamidine. ATP + 5'-Phosphoribosyl-N-formylglycinamide + L-Glutamine + H2O <=> ADP + Orthophosphate + 2-(Formamido)-N1-(5'-phosphoribosyl)acetamidine + L-Glutamate (R04463, EC 6.3.5.3). Catalysed by phosphoribosylformylglycinamidine synthase: PFAS (135461102).
- 2-(Formamido)-N1-(5'-phosphoribosyl)acetamidine <=> Aminoimidazole ribotide. ATP + 2-(Formamido)-N1-(5'-phosphoribosyl)acetamidine <=> ADP + Orthophosphate + Aminoimidazole ribotide (R04208, EC 6.3.3.1). Catalysed by phosphoribosylamine--glycine ligase / phosphoribosylglycinamide formyltransferase / phosphoribosylformylglycinamidine cyclo-ligase: GART, 135454092.
- 1-(5-Phospho-D-ribosyl)-5-amino-4-imidazolecarboxylate <=> Aminoimidazole ribotide. 1-(5-Phospho-D-ribosyl)-5-amino-4-imidazolecarboxylate <=> Aminoimidazole ribotide + CO2 (R04209, EC 4.1.1.21). Catalysed by phosphoribosylaminoimidazole carboxylase / phosphoribosylaminoimidazole-succinocarboxamide synthase: PAICS (135446541).
- 1-(5-Phospho-D-ribosyl)-5-amino-4-imidazolecarboxylate <=> 1-(5'-Phosphoribosyl)-5-amino-4-(N-succinocarboxamide)-imidazole. ATP + 1-(5-Phospho-D-ribosyl)-5-amino-4-imidazolecarboxylate + L-Aspartate <=> ADP + Orthophosphate + 1-(5'-Phosphoribosyl)-5-amino-4-(N-succinocarboxamide)-imidazole (R04591, EC 6.3.2.6). Catalysed by phosphoribosylaminoimidazole carboxylase / phosphoribosylaminoimidazole-succinocarboxamide synthase: PAICS.
- 1-(5'-Phosphoribosyl)-5-amino-4-(N-succinocarboxamide)-imidazole <=> 1-(5'-Phosphoribosyl)-5-amino-4-imidazolecarboxamide. 1-(5'-Phosphoribosyl)-5-amino-4-(N-succinocarboxamide)-imidazole <=> Fumarate + 1-(5'-Phosphoribosyl)-5-amino-4-imidazolecarboxamide (R04559, EC 4.3.2.2). Catalysed by adenylosuccinate lyase: ADSL (135442495).
- 1-(5'-Phosphoribosyl)-5-amino-4-imidazolecarboxamide <=> 1-(5'-Phosphoribosyl)-5-formamido-4-imidazolecarboxamide. 10-Formyltetrahydrofolate + 1-(5'-Phosphoribosyl)-5-amino-4-imidazolecarboxamide <=> Tetrahydrofolate + 1-(5'-Phosphoribosyl)-5-formamido-4-imidazolecarboxamide (R04560, EC 2.1.2.3). Catalysed by phosphoribosylaminoimidazolecarboxamide formyltransferase / IMP cyclohydrolase: ATIC.
- (2S,3S)-3-Hydroxy-2-methylbutanoyl-CoA <=> 2-Methylacetoacetyl-CoA. (2S,3S)-3-Hydroxy-2-methylbutanoyl-CoA + NAD+ <=> 2-Methylacetoacetyl-CoA + NADH + H+ (R04203, EC 1.1.1.178, 1.1.1.35). Catalysed by 3-hydroxyacyl-CoA dehydrogenase: HADH; enoyl-CoA hydratase / 3-hydroxyacyl-CoA dehydrogenase / 3,2-trans-enoyl-CoA isomerase: EHHADH; 3-hydroxyacyl-CoA dehydrogenase / 3-hydroxy-2-methylbutyryl-CoA dehydrogenase: HSD17B10 (135460324).
- (2S,3S)-3-Hydroxy-2-methylbutanoyl-CoA <=> 2-Methylbut-2-enoyl-CoA. (2S,3S)-3-Hydroxy-2-methylbutanoyl-CoA <=> 2-Methylbut-2-enoyl-CoA + H2O (R04204, EC 4.2.1.17). Catalysed by enoyl-CoA hydratase: ECHS1; enoyl-CoA hydratase / 3-hydroxyacyl-CoA dehydrogenase / 3,2-trans-enoyl-CoA isomerase: EHHADH; enoyl-CoA hydratase / long-chain 3-hydroxyacyl-CoA dehydrogenase: HADHA.
- Lathosterol <=> 7-Dehydrocholesterol. Lathosterol + 2 Ferrocytochrome b5 + Oxygen + 2 H+ <=> 7-Dehydrocholesterol + 2 Ferricytochrome b5 + 2 H2O (R07215, EC 1.14.19.20). Catalysed by Delta7-sterol 5-desaturase: SC5D.
- 1,7-Dimethylxanthine <=> 1,7-Dimethyluric acid. 1,7-Dimethylxanthine + Oxygen + H2O <=> 1,7-Dimethyluric acid + Hydrogen peroxide (R07977, EC 1.17.3.2). Catalysed by xanthine dehydrogenase/oxidase: XDH (135446076).
- alpha-D-Glucose <=> alpha-D-Glucose 6-phosphate. alpha-D-Glucose + ADP <=> alpha-D-Glucose 6-phosphate + AMP (R09085, EC 2.7.1.147). Catalysed by ADP-dependent glucokinase: ADPGK.
- Very-long-chain (3R)-3-hydroxyacyl-CoA <=> Very-long-chain 3-oxoacyl-CoA. Very-long-chain (3R)-3-hydroxyacyl-CoA + NADP+ <=> Very-long-chain 3-oxoacyl-CoA + NADPH + H+ (R10826, EC 1.1.1.330). Catalysed by 17beta-estradiol 17-dehydrogenase / very-long-chain 3-oxoacyl-CoA reductase: HSD17B12 (135448412).
- Very-long-chain (3R)-3-hydroxyacyl-CoA <=> Very-long-chain trans-2,3-dehydroacyl-CoA. Very-long-chain (3R)-3-hydroxyacyl-CoA <=> Very-long-chain trans-2,3-dehydroacyl-CoA + H2O (R10827, EC 4.2.1.134). Catalysed by very-long-chain (3R)-3-hydroxyacyl-CoA dehydratase: HACD1 (135443687), HACD2 (135450701), HACD3 (135452309), HACD4 (135459670).
- UDP-glucose <=> D-Glucose 1-phosphate. UDP-glucose + H2O <=> UMP + D-Glucose 1-phosphate (R00287, EC 3.6.1.9). Catalysed by ectonucleotide pyrophosphatase/phosphodiesterase family member 1/3: ENPP1 (135445519), ENPP3 (135445520).
- UDP-glucose <=> D-Glucose 1-phosphate. UTP + D-Glucose 1-phosphate <=> Diphosphate + UDP-glucose (R00289, EC 2.7.7.9). Catalysed by UTP--glucose-1-phosphate uridylyltransferase: UGP2 (135445964).
- UDP-glucose <=> Amylose. UDP-glucose + Amylose <=> UDP + Amylose (R00292, EC 2.4.1.11). Catalysed by glycogen synthase: GYS2 (135441958); glycogenin: GYG2 (135447046), GYG1 (135451973).
- D-Fructose <=> D-Fructose 6-phosphate. ATP + D-Fructose <=> ADP + D-Fructose 6-phosphate (R00760, EC 2.7.1.1). Catalysed by hexokinase: HK3, 135457022.
- Sucrose <=> D-Fructose. Sucrose + H2O <=> D-Fructose + D-Glucose (R00801, EC 3.2.1.20). Catalysed by alpha-glucosidase: 135458532; maltase-glucoamylase: SI (135451478); lysosomal alpha-glucosidase: 135454170, GAA (135455580); neutral alpha-glucosidase C: GANC (135448183).
- (S)-3-Methyl-2-oxopentanoic acid + Enzyme N6-(lipoyl)lysine <=> [Dihydrolipoyllysine-residue (2-methylpropanoyl)transferase] S-(2-methylbutanoyl)dihydrolipoyllysine + CO2 (R04225, EC 1.2.4.4). Catalysed by 2-oxoisovalerate dehydrogenase E1 component subunit alpha: BCKDHA (135461195); 2-oxoisovalerate dehydrogenase E1 component subunit beta: BCKDHB (135445263).
- Episterol + 2 Ferrocytochrome b5 + Oxygen + 2 H+ <=> 5,7,24(28)-Ergostatrienol + 2 Ferricytochrome b5 + 2 H2O (R07505). Catalysed by Delta7-sterol 5-desaturase: SC5D.
- Enzyme N6-(dihydrolipoyl)lysine + NAD+ <=> Enzyme N6-(lipoyl)lysine + NADH + H+ (R07618, EC 1.8.1.4). Catalysed by dihydrolipoyl dehydrogenase: DLD.

[Other genes on the map]
- PDHX (135448472): dihydrolipoamide dehydrogenase-binding protein of pyruvate dehydrogenase complex [K13997]
- BPNT2 (135444448): Golgi-resident PAP phosphatase [K15759; EC 3.1.3.7]

[Modules complete in this genome]
- C10-C20 isoprenoid biosynthesis, non-plant eukaryotes (M00367)
- C5 isoprenoid biosynthesis, mevalonate pathway (M00095)
- Heme biosynthesis, animals and fungi, glycine => heme (M00868)
